AGORA2 Escherichia coli 2864350: Nucleotide salvage pathway
Organism: Escherichia coli 2864350
4 reactions and 6 genes.

1. Adenine Phosphoribosyltransferase (ADPT), EC 2.4.2.7, 2.4.2.8
   Adenine + 5-Phospho-alpha-D-ribose 1-diphosphate → AMP + Diphosphate  (cytosol)
   Genes: EC2864350_RS04710 or WP_000127356.1
   Rhea 16612; KEGG R00190; MetaNetX MNXR95482

2. Guanine Phosphoribosyltransferase (GUAPRT), EC 2.4.2.22, 2.4.2.7, 2.4.2.8
   Guanine + 5-Phospho-alpha-D-ribose 1-diphosphate → GMP + Diphosphate  (cytosol)
   Genes: EC2864350_RS02935 or EC2864350_RS03740
   Rhea 25427; KEGG R01229; MetaNetX MNXR100409

3. Hypoxanthine Phosphoribosyltransferase (Hypoxanthine) (HXPRT), EC 2.4.2.8
   Hypoxanthine + 5-Phospho-alpha-D-ribose 1-diphosphate → IMP + Diphosphate  (cytosol)
   Genes: EC2864350_RS02935
   Rhea 17976; KEGG R01132; MetaNetX MNXR100752

4. uracil phosphoribosyltransferase (UPPRT), EC 2.4.2.9
   5-Phospho-alpha-D-ribose 1-diphosphate + uracil → Diphosphate + UMP  (cytosol)
   Genes: (WP_001295473.1 or EC2864350_RS15350) and unknown gene
   KEGG R00966; MetaNetX MNXR105142